Toluene degradation in an organism or community that the file does not name
Subsystem of S87_minglc_871_04-11-2021 (andreas-wagner-uzh/community-assembly-2022), a genome-scale metabolic model of an organism or community that the file does not name. It holds 4 reactions.
The model file names no subsystems; reactions are grouped by the subsystem or pathway that their identifiers have in BiGG, VMH, KEGG or MetaCyc, so a group may be only a fragment of its pathway.

- NADP + 3-Hydroxybenzyl alcohol -> NADPH + H+ + 3-Hydroxybenzaldehyde in the cytosol. 3-Hydroxybenzyl-alcohol:NADP+ oxidoreductase, no gene assigned.
- H2O + NADP + 3-Hydroxybenzaldehyde -> NADPH + H+ + 3-Hydroxybenzoate in the cytosol. 3-hydroxybenzaldehyde:NADP+ oxidoreductase, no gene assigned.
- H2O + NAD + Benzaldehyde -> NADH + H+ + Benzoate in the cytosol. Benzaldehyde:NAD+ oxidoreductase, no gene assigned.
- H2O + NAD + p-Hydroxybenzaldehyde <-> NADH + H+ + 4hbz in the cytosol. 4-hydroxybenzaldehyde:NAD+ oxidoreductase, no gene assigned.